One subsystem of 220684.0 (lanl/friendlyNets), a genome-scale metabolic model of Neobacillus drentensis: 11 reactions and 12 genes.
The model file names no subsystems; reactions are grouped by the subsystem or pathway that their identifiers have in BiGG, VMH, KEGG or MetaCyc, so a group may be only a fragment of its pathway.

1. GDP-mannose 4,6-hydro-lyase (GDP-4-dehydro-6-deoxy-D-mannose-forming), EC 4.2.1.47
   GDP-mannose -> GDP-4-dehydro-D-rhamnose + H2O  (cytosol)
   Genes: ULT56210.1

2. GDP-L-fucose:NADP+ 4-oxidoreductase (3,5-epimerizing), EC 1.1.1.271
   GDP-L-fucose + NADP <-> NADPH + H+ + GDP-4-dehydro-D-rhamnose  (cytosol)
   Genes: ULT56211.1

3. Protein-N(pai)-phosphohistidine:sugar N(pai)-phosphotransferase, EC 2.7.1.69
   L-Sorbose + Protein N-pros-phosphohistidine <-> L-Sorbose 1P + Protein histidine  (cytosol)
   Genes: ULT59556.1 or ULT59576.1 or ULT56671.1

4. ATP:D-fructose-1-phosphate 6-phosphotransferase, EC 2.7.1.56
   ATP + D-fructose-1-phosphate -> ADP + H+ + D-fructose-1,6-bisphosphate  (cytosol)
   Genes: ULT57690.1

5. D-Fructose 1-phosphate D-glyceraldehyde-3-phosphate-lyase, EC 4.1.2.13
   D-fructose-1-phosphate <-> D-Glyceraldehyde + Glycerone-phosphate  (cytosol)
   Genes: ULT56926.1 or ULT56373.1

6. L-Rhamnulose-1-phosphate lactaldehyde-lyase, EC 4.1.2.19
   L-Rhamnulose 1-phosphate <-> Glycerone-phosphate + L-Lactaldehyde  (cytosol)
   Genes: (ULT58216.1 and ULT58216.1) or ULT58333.1

7. L-Rhamnose ketol-isomerase, EC 5.3.1.14
   L-Rhamnose <-> L-Rhamnulose  (cytosol)
   Genes: ULT58267.1

8. ATP:L-rhamnulose 1-phosphotransferase, EC 2.7.1.5
   L-Rhamnulose + ATP -> L-Rhamnulose 1-phosphate + ADP + H+  (cytosol)
   Genes: ULT58266.1

9. L-Rhamnose ketol-isomerase, EC 5.3.1.14
   beta-L-Rhamnose <-> L-Rhamnulose  (cytosol)
   Genes: ULT58267.1

10. L-Rhamnose ketol-isomerase, EC 5.3.1.14
   alpha-L-Rhamnose <-> L-Rhamnulose  (cytosol)
   Genes: ULT58267.1

11. D-mannose-6-phosphate aldose-ketose-isomerase, EC 5.3.1.8
   D-mannose-6-phosphate -> 6-O-phosphonato-beta-D-fructofuranose  (cytosol)

Genes: ULT56210.1, ULT59556.1, ULT59576.1, ULT56671.1, ULT57690.1, ULT58266.1, ULT56926.1, ULT56373.1, ULT56211.1, ULT58267.1, ULT58216.1, ULT58333.1

Subsystem: Fructose and mannose metabolism